AGORA2 Escherichia coli LCT EC59: Transport, periplasmatic (part 2 of 6)
Organism: Escherichia coli LCT EC59
1135 reactions.

reaction | equation | compartment | EC | gene rule | PMID
L-alanyl-L-aspartate transport via ABC system, periplasmatic | L-alanyl-L-aspartate [periplasm] + ATP [cytosol] + H2O [cytosol] => ADP [cytosol] + L-alanyl-L-aspartate [cytosol] + H+ [cytosol] + phosphate [cytosol] | several | - | - | -
L-alanyl-L-glutamine diffusion extracellular to periplasm | L-alanyl-L-glutamine [extracellular space] <=> L-alanyl-L-glutamine [periplasm] | several | - | - | -
L-alanyl-L-glutamine transport via ABC system, periplasmatic | L-alanyl-L-glutamine [periplasm] + ATP [cytosol] + H2O [cytosol] => ADP [cytosol] + L-alanyl-L-glutamine [cytosol] + H+ [cytosol] + phosphate [cytosol] | several | - | - | -
L-alanyl-L-glutamate diffusion extracellular to periplasm | L-alanyl-L-glutamate [extracellular space] <=> L-alanyl-L-glutamate [periplasm] | several | - | - | -
L-alanyl-L-glutamate transport via ABC system, periplasmatic | L-alanyl-L-glutamate [periplasm] + ATP [cytosol] + H2O [cytosol] => ADP [cytosol] + L-alanyl-L-glutamate [cytosol] + H+ [cytosol] + phosphate [cytosol] | several | - | - | -
L-alanylglycine diffusion extracellular to periplasm | L-alanylglycine [extracellular space] <=> L-alanylglycine [periplasm] | several | - | - | -
L-alanylglycine transport via ABC system, periplasmatic | L-alanylglycine [periplasm] + ATP [cytosol] + H2O [cytosol] => ADP [cytosol] + L-alanylglycine [cytosol] + H+ [cytosol] + phosphate [cytosol] | several | - | - | -
L-alanyl-L-histidine diffusion extracellular to periplasm | L-alanyl-L-histidine [extracellular space] <=> L-alanyl-L-histidine [periplasm] | several | - | - | -
L-alanyl-L-histidine transport via ABC system, periplasmatic | L-alanyl-L-histidine [periplasm] + ATP [cytosol] + H2O [cytosol] => ADP [cytosol] + L-alanyl-L-histidine [cytosol] + H+ [cytosol] + phosphate [cytosol] | several | - | - | -
L-alanyl-L-leucine diffusion extracellular to periplasm | L-alanyl-L-leucine [extracellular space] <=> L-alanyl-L-leucine [periplasm] | several | - | - | -
L-alanyl-L-leucine transport via ABC system, periplasmatic | L-alanyl-L-leucine [periplasm] + ATP [cytosol] + H2O [cytosol] => ADP [cytosol] + L-alanyl-L-leucine [cytosol] + H+ [cytosol] + phosphate [cytosol] | several | - | - | -
L-alanyl-L-threonine diffusion extracellular to periplasm | L-alanyl-L-threonine [extracellular space] <=> L-alanyl-L-threonine [periplasm] | several | - | - | -
L-alanyl-L-threonine transport via ABC system, periplasmatic | L-alanyl-L-threonine [periplasm] + ATP [cytosol] + H2O [cytosol] => ADP [cytosol] + L-alanyl-L-threonine [cytosol] + H+ [cytosol] + phosphate [cytosol] | several | - | - | -
D-alanine diffusion extracellular to periplasm | D-alanine [extracellular space] <=> D-alanine [periplasm] | several | - | - | -
D-Alanine Transport via Proton Symport, periplasmatic | D-alanine [periplasm] + H+ [periplasm] <=> D-alanine [cytosol] + H+ [cytosol] | several | - | - | -
L-alanine diffusion extracellular to periplasm | L-alanine [extracellular space] <=> L-alanine [periplasm] | several | - | - | -
Transport of Alanine via Pat4, periplasmatic | L-alanine [periplasm] <=> L-alanine [cytosol] | several | - | - | -
L-alanine transport in via proton symport, periplasmatic | L-alanine [periplasm] + H+ [periplasm] => L-alanine [cytosol] + H+ [cytosol] | several | - | - | -
Allantoin diffusion extracellular to periplasm | Allantoin [extracellular space] <=> Allantoin [periplasm] | several | - | - | -
Allatoin transport in via proton symport, periplasmatic | Allantoin [periplasm] + H+ [periplasm] <=> Allantoin [cytosol] + H+ [cytosol] | several | - | - | -
4-Hydroxyalprazolam Glucuronide diffusion extracellular to periplasm | 4-Hydroxyalprazolam Glucuronide [extracellular space] <=> 4-Hydroxyalprazolam Glucuronide [periplasm] | several | - | - | -
Glucuronate transport in via proton symport 4-Hydroxyalprazolam Glucuronide, periplasmatic | 4-Hydroxyalprazolam Glucuronide [periplasm] + H+ [periplasm] => 4-Hydroxyalprazolam Glucuronide [cytosol] + H+ [cytosol] | several | - | - | -
beta-glucuronidase reaction product export 4-Hydroxyalprazolam, periplasmatic | 4-Hydroxyalprazolam [cytosol] => 4-Hydroxyalprazolam [periplasm] | several | - | - | -
4-Hydroxyalprazolam diffusion extracellular to periplasm | 4-Hydroxyalprazolam [extracellular space] <=> 4-Hydroxyalprazolam [periplasm] | several | - | - | -
Alpha-Hydroxyalprazolam Glucuronide diffusion extracellular to periplasm | Alpha-Hydroxyalprazolam Glucuronide [extracellular space] <=> Alpha-Hydroxyalprazolam Glucuronide [periplasm] | several | - | - | -
Glucuronate transport in via proton symport Alpha-Hydroxyalprazolam Glucuronide, periplasmatic | Alpha-Hydroxyalprazolam Glucuronide [periplasm] + H+ [periplasm] => Alpha-Hydroxyalprazolam Glucuronide [cytosol] + H+ [cytosol] | several | - | - | -
beta-glucuronidase reaction product export Alpha-Hydroxyalprazolam, periplasmatic | Alpha-Hydroxyalprazolam [cytosol] => Alpha-Hydroxyalprazolam [periplasm] | several | - | - | -
Alpha-Hydroxyalprazolam diffusion extracellular to periplasm | Alpha-Hydroxyalprazolam [extracellular space] <=> Alpha-Hydroxyalprazolam [periplasm] | several | - | - | -
Desmethylalfentanil Glucuronide (AM14 Glucuronide) diffusion extracellular to periplasm | Desmethylalfentanil Glucuronide (AM14 Glucuronide) [extracellular space] <=> Desmethylalfentanil Glucuronide (AM14 Glucuronide) [periplasm] | several | - | - | -
Glucuronate transport in via proton symport Desmethylalfentanil Glucuronide (AM14 Glucuronide), periplasmatic | Desmethylalfentanil Glucuronide (AM14 Glucuronide) [periplasm] + H+ [periplasm] => Desmethylalfentanil Glucuronide (AM14 Glucuronide) [cytosol] + H+ [cytosol] | several | - | - | -
beta-glucuronidase reaction product export Desmethylalfentanil (AM14), periplasmatic | Desmethylalfentanil (AM14) [cytosol] => Desmethylalfentanil (AM14) [periplasm] | several | - | - | -
Desmethylalfentanil (AM14) diffusion extracellular to periplasm | Desmethylalfentanil (AM14) [extracellular space] <=> Desmethylalfentanil (AM14) [periplasm] | several | - | - | -
beta-glucuronidase reaction product export AM1c (cyclosporine), periplasmatic | AM1c (cyclosporine) [cytosol] => AM1c (cyclosporine) [periplasm] | several | - | - | -
AM1c (cyclosporine) diffusion extracellular to periplasm | AM1c (cyclosporine) [extracellular space] <=> AM1c (cyclosporine) [periplasm] | several | - | - | -
AM1c-glucuronide (cyclosporine) diffusion extracellular to periplasm | AM1c-glucuronide (cyclosporine) [extracellular space] <=> AM1c-glucuronide (cyclosporine) [periplasm] | several | - | - | -
Glucuronate transport in via proton symport AM1c-glucuronide (cyclosporine), periplasmatic | AM1c-glucuronide (cyclosporine) [periplasm] + H+ [periplasm] => AM1c-glucuronide (cyclosporine) [cytosol] + H+ [cytosol] | several | - | - | -
N-(4-Hydroxyphenyl)Propanamide Glucuronide (AM5 Glucuronide) diffusion extracellular to periplasm | N-(4-Hydroxyphenyl)Propanamide Glucuronide (AM5 Glucuronide) [extracellular space] <=> N-(4-Hydroxyphenyl)Propanamide Glucuronide (AM5 Glucuronide) [periplasm] | several | - | - | -
Glucuronate transport in via proton symport N-(4-Hydroxyphenyl)Propanamide Glucuronide (AM5 Glucuronide), periplasmatic | N-(4-Hydroxyphenyl)Propanamide Glucuronide (AM5 Glucuronide) [periplasm] + H+ [periplasm] => N-(4-Hydroxyphenyl)Propanamide Glucuronide (AM5 Glucuronide) [cytosol] + H+ [cytosol] | several | - | - | -
beta-glucuronidase reaction product export N-(4-Hydroxyphenyl)Propanamide (AM5), periplasmatic | N-(4-Hydroxyphenyl)Propanamide (AM5) [cytosol] => N-(4-Hydroxyphenyl)Propanamide (AM5) [periplasm] | several | - | - | -
N-(4-Hydroxyphenyl)Propanamide (AM5) diffusion extracellular to periplasm | N-(4-Hydroxyphenyl)Propanamide (AM5) [extracellular space] <=> N-(4-Hydroxyphenyl)Propanamide (AM5) [periplasm] | several | - | - | -
Desmethylnoralfentanil Glucuronide (AM6 Glucuronide) diffusion extracellular to periplasm | Desmethylnoralfentanil Glucuronide (AM6 Glucuronide) [extracellular space] <=> Desmethylnoralfentanil Glucuronide (AM6 Glucuronide) [periplasm] | several | - | - | -
Glucuronate transport in via proton symport Desmethylnoralfentanil Glucuronide (AM6 Glucuronide), periplasmatic | Desmethylnoralfentanil Glucuronide (AM6 Glucuronide) [periplasm] + H+ [periplasm] => Desmethylnoralfentanil Glucuronide (AM6 Glucuronide) [cytosol] + H+ [cytosol] | several | - | - | -
beta-glucuronidase reaction product export Desmethylnoralfentanil (AM6), periplasmatic | Desmethylnoralfentanil (AM6) [cytosol] => Desmethylnoralfentanil (AM6) [periplasm] | several | - | - | -
Desmethylnoralfentanil (AM6) diffusion extracellular to periplasm | Desmethylnoralfentanil (AM6) [extracellular space] <=> Desmethylnoralfentanil (AM6) [periplasm] | several | - | - | -
Carboxylamiodarone Glucuronide (M19) diffusion extracellular to periplasm | Carboxylamiodarone Glucuronide (M19) [extracellular space] <=> Carboxylamiodarone Glucuronide (M19) [periplasm] | several | - | - | -
Glucuronate transport in via proton symport Carboxylamiodarone Glucuronide (M19), periplasmatic | Carboxylamiodarone Glucuronide (M19) [periplasm] + H+ [periplasm] => Carboxylamiodarone Glucuronide (M19) [cytosol] + H+ [cytosol] | several | - | - | -
beta-glucuronidase reaction product export Carboxylamiodarone (M12), periplasmatic | Carboxylamiodarone (M12) [cytosol] => Carboxylamiodarone (M12) [periplasm] | several | - | - | -
Carboxylamiodarone (M12) diffusion extracellular to periplasm | Carboxylamiodarone (M12) [extracellular space] <=> Carboxylamiodarone (M12) [periplasm] | several | - | - | -
Amiodarone Glucuronide (M16) diffusion extracellular to periplasm | Amiodarone Glucuronide (M16) [extracellular space] <=> Amiodarone Glucuronide (M16) [periplasm] | several | - | - | -
Glucuronate transport in via proton symport Amiodarone Glucuronide (M16), periplasmatic | Amiodarone Glucuronide (M16) [periplasm] + H+ [periplasm] => Amiodarone Glucuronide (M16) [cytosol] + H+ [cytosol] | several | - | - | -
beta-glucuronidase reaction product export Amiodarone, periplasmatic | Amiodarone [cytosol] => Amiodarone [periplasm] | several | - | - | -
Amiodarone diffusion extracellular to periplasm | Amiodarone [extracellular space] <=> Amiodarone [periplasm] | several | - | - | -
Amantadine M6 Glucuronide diffusion extracellular to periplasm | Amantadine M6 Glucuronide [extracellular space] <=> Amantadine M6 Glucuronide [periplasm] | several | - | - | -
Glucuronate transport in via proton symport Amantadine M6 Glucuronide, periplasmatic | Amantadine M6 Glucuronide [periplasm] + H+ [periplasm] => Amantadine M6 Glucuronide [cytosol] + H+ [cytosol] | several | - | - | -
beta-glucuronidase reaction product export Oxidation Product Of M3 M6, periplasmatic | Oxidation Product Of M3 M6 [cytosol] => Oxidation Product Of M3 M6 [periplasm] | several | - | - | -
Oxidation Product Of M3 M6 diffusion extracellular to periplasm | Oxidation Product Of M3 M6 [extracellular space] <=> Oxidation Product Of M3 M6 [periplasm] | several | - | - | -
4-Aminobenzoylglycine Glucuronide diffusion extracellular to periplasm | 4-Aminobenzoylglycine Glucuronide [extracellular space] <=> 4-Aminobenzoylglycine Glucuronide [periplasm] | several | - | - | -
Glucuronate transport in via proton symport 4-Aminobenzoylglycine Glucuronide, periplasmatic | 4-Aminobenzoylglycine Glucuronide [periplasm] + H+ [periplasm] => 4-Aminobenzoylglycine Glucuronide [cytosol] + H+ [cytosol] | several | - | - | -
beta-glucuronidase reaction product export 4-Aminobenzoylglycine, periplasmatic | 4-Aminobenzoylglycine [cytosol] => 4-Aminobenzoylglycine [periplasm] | several | - | - | -
4-Aminobenzoylglycine diffusion extracellular to periplasm | 4-Aminobenzoylglycine [extracellular space] <=> 4-Aminobenzoylglycine [periplasm] | several | - | - | -
L-arabinose diffusion extracellular to periplasm | L-arabinose [extracellular space] <=> L-arabinose [periplasm] | several | - | - | -
L-arabinose transport via ABC system, periplasmatic | L-arabinose [periplasm] + ATP [cytosol] + H2O [cytosol] => ADP [cytosol] + L-arabinose [cytosol] + H+ [cytosol] + phosphate [cytosol] | several | 3.6.3.17 | - | -
Arbutin diffusion extracellular to periplasm | Arbutin [extracellular space] <=> Arbutin [periplasm] | several | - | - | -
arbutin transport via PEP:Pyr PTS, periplasmatic | Arbutin [periplasm] + Phosphoenolpyruvate [cytosol] => Arbutin 6-phosphate [cytosol] + Pyruvate [cytosol] | several | - | - | -
L-arginine diffusion extracellular to periplasm | L-arginine [extracellular space] <=> L-arginine [periplasm] | several | - | - | -
Y+Lat2 Utilized Transport, periplasmatic | L-arginine [periplasm] + Ornithine [cytosol] <=> L-arginine [cytosol] + Ornithine [periplasm] | several | - | - | -
Ornithine diffusion extracellular to periplasm | Ornithine [extracellular space] <=> Ornithine [periplasm] | several | - | - | -
putrescine/ornithine antiporter, periplasmatic | Ornithine [cytosol] + Putrescine [periplasm] <=> Ornithine [periplasm] + Putrescine [cytosol] | several | - | - | -
putrescine excretion (cytosol to extracellular), periplasmatic | Putrescine [cytosol] => Putrescine [periplasm] | several | - | - | -
Putrescine-ABC transport, periplasmatic | ATP [cytosol] + H2O [cytosol] + Putrescine [periplasm] => ADP [cytosol] + H+ [cytosol] + phosphate [cytosol] + Putrescine [cytosol] | several | 3.6.3.31 | - | -
putrescine transport in via proton symport, periplasmatic | H+ [periplasm] + Putrescine [periplasm] => H+ [cytosol] + Putrescine [cytosol] | several | - | - | -
Putrescine diffusion extracellular to periplasm | Putrescine [extracellular space] <=> Putrescine [periplasm] | several | - | - | -
L-asparagine diffusion extracellular to periplasm | L-asparagine [extracellular space] <=> L-asparagine [periplasm] | several | - | - | -
L-asparagine reversible transport via proton symport, periplasmatic | L-asparagine [periplasm] + H+ [periplasm] <=> L-asparagine [cytosol] + H+ [cytosol] | several | - | - | -
L-aspartate diffusion extracellular to periplasm | L-aspartate [extracellular space] <=> L-aspartate [periplasm] | several | - | - | -
L-aspartate transport via ABC system, periplasmatic | L-aspartate [periplasm] + ATP [cytosol] + H2O [cytosol] => ADP [cytosol] + L-aspartate [cytosol] + H+ [cytosol] + phosphate [cytosol] | several | 3.6.3.21 | - | -
Aspartate transport via proton symport (2 H) irreversible, periplasmatic | L-aspartate [periplasm] + 2 H+ [periplasm] => L-aspartate [cytosol] + 2 H+ [cytosol] | several | - | - | -
L-asparate transport via proton symport (3 H), periplasmatic | L-aspartate [periplasm] + 3 H+ [periplasm] => L-aspartate [cytosol] + 3 H+ [cytosol] | several | - | - | -
beta-glucuronidase reaction product export atorvastatin-acid, periplasmatic | atorvastatin-acid [cytosol] => atorvastatin-acid [periplasm] | several | - | - | -
atorvastatin-acid diffusion extracellular to periplasm | atorvastatin-acid [extracellular space] <=> atorvastatin-acid [periplasm] | several | - | - | -
atorvastatin-acyl-glucuronide / G2 diffusion extracellular to periplasm | atorvastatin-acyl-glucuronide / G2 [extracellular space] <=> atorvastatin-acyl-glucuronide / G2 [periplasm] | several | - | - | -
Glucuronate transport in via proton symport atorvastatin-acyl-glucuronide / G2, periplasmatic | atorvastatin-acyl-glucuronide / G2 [periplasm] + H+ [periplasm] => atorvastatin-acyl-glucuronide / G2 [cytosol] + H+ [cytosol] | several | - | - | -
atorvastatin-ether-glucuronide -G1 diffusion extracellular to periplasm | atorvastatin-ether-glucuronide -G1 [extracellular space] <=> atorvastatin-ether-glucuronide -G1 [periplasm] | several | - | - | -
Glucuronate transport in via proton symport atorvastatin-ether-glucuronide -G1, periplasmatic | atorvastatin-ether-glucuronide -G1 [periplasm] + H+ [periplasm] => atorvastatin-ether-glucuronide -G1 [cytosol] + H+ [cytosol] | several | - | - | -
atorvastatin-lactone-ether-glucuronide / G3 diffusion extracellular to periplasm | atorvastatin-lactone-ether-glucuronide / G3 [extracellular space] <=> atorvastatin-lactone-ether-glucuronide / G3 [periplasm] | several | - | - | -
Glucuronate transport in via proton symport atorvastatin-lactone-ether-glucuronide / G3, periplasmatic | atorvastatin-lactone-ether-glucuronide / G3 [periplasm] + H+ [periplasm] => atorvastatin-lactone-ether-glucuronide / G3 [cytosol] + H+ [cytosol] | several | - | - | -
beta-glucuronidase reaction product export atorvastatin-lactone, periplasmatic | atorvastatin-lactone [cytosol] => atorvastatin-lactone [periplasm] | several | - | - | -
atorvastatin-lactone diffusion extracellular to periplasm | atorvastatin-lactone [extracellular space] <=> atorvastatin-lactone [periplasm] | several | - | - | -
Bis-(P-Hydroxy-Phenyl)-Pyridyl-2-Methane Glucuronide diffusion extracellular to periplasm | Bis-(P-Hydroxy-Phenyl)-Pyridyl-2-Methane Glucuronide [extracellular space] <=> Bis-(P-Hydroxy-Phenyl)-Pyridyl-2-Methane Glucuronide [periplasm] | several | - | - | -
Glucuronate transport in via proton symport Bis-(P-Hydroxy-Phenyl)-Pyridyl-2-Methane Glucuronide, periplasmatic | Bis-(P-Hydroxy-Phenyl)-Pyridyl-2-Methane Glucuronide [periplasm] + H+ [periplasm] => Bis-(P-Hydroxy-Phenyl)-Pyridyl-2-Methane Glucuronide [cytosol] + H+ [cytosol] | several | - | - | -
beta-glucuronidase reaction product export (Bis-(P-Hydroxyphenyl)-Pyridyl-2-Methane, periplasmatic | (Bis-(P-Hydroxyphenyl)-Pyridyl-2-Methane [cytosol] => (Bis-(P-Hydroxyphenyl)-Pyridyl-2-Methane [periplasm] | several | - | - | -
(Bis-(P-Hydroxyphenyl)-Pyridyl-2-Methane diffusion extracellular to periplasm | (Bis-(P-Hydroxyphenyl)-Pyridyl-2-Methane [extracellular space] <=> (Bis-(P-Hydroxyphenyl)-Pyridyl-2-Methane [periplasm] | several | - | - | -
beta-glucuronidase reaction product export BILR 355, periplasmatic | BILR 355 [cytosol] => BILR 355 [periplasm] | several | - | - | -
BILR 355 diffusion extracellular to periplasm | BILR 355 [extracellular space] <=> BILR 355 [periplasm] | several | - | - | -
BILR M10 diffusion extracellular to periplasm | BILR M10 [extracellular space] <=> BILR M10 [periplasm] | several | - | - | -
Glucuronate transport in via proton symport BILR M10, periplasmatic | BILR M10 [periplasm] + H+ [periplasm] => BILR M10 [cytosol] + H+ [cytosol] | several | - | - | -
BILR M12 diffusion extracellular to periplasm | BILR M12 [extracellular space] <=> BILR M12 [periplasm] | several | - | - | -
Glucuronate transport in via proton symport BILR M12, periplasmatic | BILR M12 [periplasm] + H+ [periplasm] => BILR M12 [cytosol] + H+ [cytosol] | several | - | - | -
beta-glucuronidase reaction product export BILR M14, periplasmatic | BILR M14 [cytosol] => BILR M14 [periplasm] | several | - | - | -
BILR M14 diffusion extracellular to periplasm | BILR M14 [extracellular space] <=> BILR M14 [periplasm] | several | - | - | -
BILR M15 diffusion extracellular to periplasm | BILR M15 [extracellular space] <=> BILR M15 [periplasm] | several | - | - | -
Glucuronate transport in via proton symport BILR M15, periplasmatic | BILR M15 [periplasm] + H+ [periplasm] => BILR M15 [cytosol] + H+ [cytosol] | several | - | - | -
BILR M16 diffusion extracellular to periplasm | BILR M16 [extracellular space] <=> BILR M16 [periplasm] | several | - | - | -
Glucuronate transport in via proton symport BILR M16, periplasmatic | BILR M16 [periplasm] + H+ [periplasm] => BILR M16 [cytosol] + H+ [cytosol] | several | - | - | -
beta-glucuronidase reaction product export BILR M7, periplasmatic | BILR M7 [cytosol] => BILR M7 [periplasm] | several | - | - | -
BILR M7 diffusion extracellular to periplasm | BILR M7 [extracellular space] <=> BILR M7 [periplasm] | several | - | - | -
Bosentan Glucuronide diffusion extracellular to periplasm | Bosentan Glucuronide [extracellular space] <=> Bosentan Glucuronide [periplasm] | several | - | - | -
Glucuronate transport in via proton symport Bosentan Glucuronide, periplasmatic | Bosentan Glucuronide [periplasm] + H+ [periplasm] => Bosentan Glucuronide [cytosol] + H+ [cytosol] | several | - | - | -
beta-glucuronidase reaction product export Bosentan, periplasmatic | Bosentan [cytosol] => Bosentan [periplasm] | several | - | - | -
Bosentan diffusion extracellular to periplasm | Bosentan [extracellular space] <=> Bosentan [periplasm] | several | - | - | -
Biotin diffusion extracellular to periplasm | Biotin [extracellular space] <=> Biotin [periplasm] | several | - | - | -
Biotin uptake via permease (reversible), periplasmatic | Biotin [periplasm] <=> Biotin [cytosol] | several | - | - | -
butanesulfonate diffusion extracellular to periplasm | butanesulfonate [extracellular space] <=> butanesulfonate [periplasm] | several | - | - | -
butanesulfonate transport via ABC system, periplasmatic | ATP [cytosol] + butanesulfonate [periplasm] + H2O [cytosol] => ADP [cytosol] + butanesulfonate [cytosol] + H+ [cytosol] + phosphate [cytosol] | several | - | - | -
butyrate diffusion extracellular to periplasm | Butyrate [extracellular space] <=> Butyrate [periplasm] | several | - | - | -
Butyrate Transport via Proton Symport, Reversible, periplasmatic | Butyrate [periplasm] + H+ [periplasm] <=> Butyrate [cytosol] + H+ [cytosol] | several | - | - | -
Benzamide transport via proton symport, periplasm | Benzamide [periplasm] + H+ [periplasm] <=> Benzamide [cytosol] + H+ [cytosol] | several | - | - | -
Benzoic Acid Glucuronide diffusion extracellular to periplasm | Benzoic Acid Glucuronide [extracellular space] <=> Benzoic Acid Glucuronide [periplasm] | several | - | - | -
Glucuronate transport in via proton symport Benzoic Acid Glucuronide, periplasmatic | Benzoic Acid Glucuronide [periplasm] + H+ [periplasm] => Benzoic Acid Glucuronide [cytosol] + H+ [cytosol] | several | - | - | -
beta-glucuronidase reaction product export Benzoate, periplasmatic | benzoate [cytosol] => benzoate [periplasm] | several | - | - | -
benzoate diffusion extracellular to periplasm | benzoate [extracellular space] <=> benzoate [periplasm] | several | - | - | -
chenodeoxycholate diffusion extracellular to periplasm | chenodeoxycholate [extracellular space] <=> chenodeoxycholate [periplasm] | several | - | - | -
Bile acid transport, chenodeoxycholate, periplasmatic | chenodeoxycholate [periplasm] + H+ [periplasm] <=> chenodeoxycholate [cytosol] + H+ [cytosol] | several | - | - | -
calcium(2+) diffusion extracellular to periplasm | calcium(2+) [extracellular space] <=> calcium(2+) [periplasm] | several | 3.6.3.8 | - | -
Calcium transport via proton antiport, irreversible, periplasmatic | calcium(2+) [periplasm] + H+ [cytosol] => calcium(2+) [cytosol] + H+ [periplasm] | several | - | - | -
S-carboxy ibuprofen glucuronide diffusion extracellular to periplasm | S-carboxy ibuprofen glucuronide [extracellular space] <=> S-carboxy ibuprofen glucuronide [periplasm] | several | - | - | -
Glucuronate transport in via proton symport (in),S-carboxy ibuprofen glucuronide, periplasmatic | S-carboxy ibuprofen glucuronide [periplasm] + H+ [periplasm] => S-carboxy ibuprofen glucuronide [cytosol] + H+ [cytosol] | several | - | - | -
beta-glucuronidase reaction product export,S-carboxy ibuprofen, periplasmatic | S-carboxy ibuprofen [cytosol] => S-carboxy ibuprofen [periplasm] | several | - | - | -
S-carboxy ibuprofen diffusion extracellular to periplasm | S-carboxy ibuprofen [extracellular space] <=> S-carboxy ibuprofen [periplasm] | several | - | - | -
Cob(I)alamin diffusion extracellular to periplasm | Cob(I)alamin [extracellular space] <=> Cob(I)alamin [periplasm] | several | - | - | -
Cob(1)alamin transport via ABC system, periplasmatic | ATP [cytosol] + Cob(I)alamin [periplasm] + H2O [cytosol] => ADP [cytosol] + Cob(I)alamin [cytosol] + H+ [cytosol] + phosphate [cytosol] | several | 3.6.3.33 | - | -
Cobalamin secretion, periplasmatic | Cob(I)alamin [cytosol] => Cob(I)alamin [periplasm] | several | - | - | -
Cob(II)alamin diffusion extracellular to periplasm | Cob(II)alamin [extracellular space] <=> Cob(II)alamin [periplasm] | several | - | - | -
Cob(II)alamin transport via ABC system, periplasmatic | ATP [cytosol] + Cob(II)alamin [periplasm] + H2O [cytosol] => ADP [cytosol] + Cob(II)alamin [cytosol] + H+ [cytosol] + phosphate [cytosol] | several | - | - | -
Carbamazepine Glucuronide diffusion extracellular to periplasm | Carbamazepine Glucuronide [extracellular space] <=> Carbamazepine Glucuronide [periplasm] | several | - | - | -
Glucuronate transport in via proton symport Carbamazepine Glucuronide, periplasmatic | Carbamazepine Glucuronide [periplasm] + H+ [periplasm] => Carbamazepine Glucuronide [cytosol] + H+ [cytosol] | several | - | - | -
beta-glucuronidase reaction product export Carbamazepine, periplasmatic | Carbamazepine [cytosol] => Carbamazepine [periplasm] | several | - | - | -
Carbamazepine diffusion extracellular to periplasm | Carbamazepine [extracellular space] <=> Carbamazepine [periplasm] | several | - | - | -
cadmium transport out via ABC system, periplasmatic | ATP [cytosol] + Cadmium [cytosol] + H2O [cytosol] => ADP [cytosol] + Cadmium [periplasm] + H+ [cytosol] + phosphate [cytosol] | several | - | - | -
Cadmium diffusion extracellular to periplasm | Cadmium [extracellular space] <=> Cadmium [periplasm] | several | - | - | -
CD6168 Glucuronide diffusion extracellular to periplasm | CD6168 Glucuronide [extracellular space] <=> CD6168 Glucuronide [periplasm] | several | - | - | -
Glucuronate transport in via proton symport CD6168 Glucuronide, periplasmatic | CD6168 Glucuronide [periplasm] + H+ [periplasm] => CD6168 Glucuronide [cytosol] + H+ [cytosol] | several | - | - | -
beta-glucuronidase reaction product export CD6168, periplasmatic | CD6168 [cytosol] => CD6168 [periplasm] | several | - | - | -
CD6168 diffusion extracellular to periplasm | CD6168 [extracellular space] <=> CD6168 [periplasm] | several | - | - | -
cellobiose diffusion extracellular to periplasm | cellobiose [extracellular space] <=> cellobiose [periplasm] | several | - | - | -
cellobiose transport via PEPPyr PTS, periplasmatic | cellobiose [periplasm] + Phosphoenolpyruvate [cytosol] => 6-Phospho-beta-D-glucosyl-(1,4)-D-glucose [cytosol] + Pyruvate [cytosol] | several | - | - | -
L-cysteinylglycine diffusion extracellular to periplasm | L-cysteinylglycine [extracellular space] <=> L-cysteinylglycine [periplasm] | several | - | - | -
L-cysteinylglycine transport via ABC system, periplasmatic | ATP [cytosol] + L-cysteinylglycine [periplasm] + H2O [cytosol] => ADP [cytosol] + L-cysteinylglycine [cytosol] + H+ [cytosol] + phosphate [cytosol] | several | - | - | -
Chloramphenicol 3-Glucuronide diffusion extracellular to periplasm | Chloramphenicol 3-Glucuronide [extracellular space] <=> Chloramphenicol 3-Glucuronide [periplasm] | several | - | - | -
Glucuronate transport in via proton symport Chloramphenicol 3-Glucuronide, periplasmatic | Chloramphenicol 3-Glucuronide [periplasm] + H+ [periplasm] => Chloramphenicol 3-Glucuronide [cytosol] + H+ [cytosol] | several | - | - | -
beta-glucuronidase reaction product export Chloramphenicol, periplasmatic | Chloramphenicol [cytosol] => Chloramphenicol [periplasm] | several | - | - | -
Chloramphenicol diffusion extracellular to periplasm | Chloramphenicol [extracellular space] <=> Chloramphenicol [periplasm] | several | - | - | -
Cholate diffusion extracellular to periplasm | Cholate [extracellular space] <=> Cholate [periplasm] | several | - | - | -
Bile acid transport, cholate, periplasmatic | Cholate [periplasm] + H+ [periplasm] <=> Cholate [cytosol] + H+ [cytosol] | several | - | - | -
Choline diffusion extracellular to periplasm | Choline [extracellular space] <=> Choline [periplasm] | several | - | - | -
choline transport via proton symport, reversible, periplasmatic | Choline [periplasm] + H+ [periplasm] <=> Choline [cytosol] + H+ [cytosol] | several | - | - | -
Citrate diffusion extracellular to periplasm | Citrate [extracellular space] <=> Citrate [periplasm] | several | - | - | -
Citrate transport via succinate antiport, periplasmatic | Citrate [periplasm] + Succinate [cytosol] <=> Citrate [cytosol] + Succinate [periplasm] | several | - | - | -
succinate transport via proton symport (2 H), periplasmatic | 2 H+ [periplasm] + Succinate [periplasm] => 2 H+ [cytosol] + Succinate [cytosol] | several | - | - | -
Succinate transport via diffusion, periplasmatic | Succinate [cytosol] <=> Succinate [periplasm] | several | - | - | -
Succintate transport via proton symport (3 H), periplasmatic | 3 H+ [periplasm] + Succinate [periplasm] => 3 H+ [cytosol] + Succinate [cytosol] | several | - | - | -
Succinate diffusion extracellular to periplasm | Succinate [extracellular space] <=> Succinate [periplasm] | several | - | - | -
iron (III) dicitrate transport via ABC system, periplasmatic | ATP [cytosol] + 2 Citrate [periplasm] + Fe3+ [periplasm] + H2O [cytosol] => ADP [cytosol] + 2 Citrate [cytosol] + Fe3+ [cytosol] + H+ [cytosol] + phosphate [cytosol] | several | - | - | -
Carboxycelecoxib Glucuronide diffusion extracellular to periplasm | Carboxycelecoxib Glucuronide [extracellular space] <=> Carboxycelecoxib Glucuronide [periplasm] | several | - | - | -
Glucuronate transport in via proton symport Carboxycelecoxib Glucuronide, periplasmatic | Carboxycelecoxib Glucuronide [periplasm] + H+ [periplasm] => Carboxycelecoxib Glucuronide [cytosol] + H+ [cytosol] | several | - | - | -
beta-glucuronidase reaction product export Carboxycelecoxib, periplasmatic | Carboxycelecoxib [cytosol] => Carboxycelecoxib [periplasm] | several | - | - | -
Carboxycelecoxib diffusion extracellular to periplasm | Carboxycelecoxib [extracellular space] <=> Carboxycelecoxib [periplasm] | several | - | - | -
Celecoxib Glucuronide diffusion extracellular to periplasm | Celecoxib Glucuronide [extracellular space] <=> Celecoxib Glucuronide [periplasm] | several | - | - | -
Glucuronate transport in via proton symport Celecoxib Glucuronide, periplasmatic | Celecoxib Glucuronide [periplasm] + H+ [periplasm] => Celecoxib Glucuronide [cytosol] + H+ [cytosol] | several | - | - | -
beta-glucuronidase reaction product export Celecoxib, periplasmatic | Celecoxib [cytosol] => Celecoxib [periplasm] | several | - | - | -
Celecoxib diffusion extracellular to periplasm | Celecoxib [extracellular space] <=> Celecoxib [periplasm] | several | - | - | -
beta-glucuronidase reaction product export Clopidogrel Carboxylic Acid, periplasmatic | Clopidogrel Carboxylic Acid [cytosol] => Clopidogrel Carboxylic Acid [periplasm] | several | - | - | -
Clopidogrel Carboxylic Acid diffusion extracellular to periplasm | Clopidogrel Carboxylic Acid [extracellular space] <=> Clopidogrel Carboxylic Acid [periplasm] | several | - | - | -
Clopidogrel Acyl-Beta-D-Glucuronide diffusion extracellular to periplasm | Clopidogrel Acyl-Beta-D-Glucuronide [extracellular space] <=> Clopidogrel Acyl-Beta-D-Glucuronide [periplasm] | several | - | - | -
Glucuronate transport in via proton symport Clopidogrel Acyl-Beta-D-Glucuronide, periplasmatic | Clopidogrel Acyl-Beta-D-Glucuronide [periplasm] + H+ [periplasm] => Clopidogrel Acyl-Beta-D-Glucuronide [cytosol] + H+ [cytosol] | several | - | - | -
Chloride diffusion extracellular to periplasm | Chloride [extracellular space] <=> Chloride [periplasm] | several | - | - | -
Major Facilitator(MFS) TCDB:2.A.1.14.6, periplasmatic | Chloride [periplasm] <=> Chloride [cytosol] | several | - | - | -
carbon dioxide diffusion extracellular to periplasm | CO2 [extracellular space] <=> CO2 [periplasm] | several | - | - | -
CO2 Transporter via Diffusion, periplasmatic | CO2 [periplasm] <=> CO2 [cytosol] | several | - | - | -
Co2+ diffusion extracellular to periplasm | Co2+ [extracellular space] <=> Co2+ [periplasm] | several | - | - | -
cobalt transport in/out via permease (no H+), periplasmatic | Co2+ [cytosol] <=> Co2+ [periplasm] | several | - | - | -
L-Carnitine diffusion extracellular to periplasm | L-Carnitine [extracellular space] <=> L-Carnitine [periplasm] | several | - | - | -
Carnitine/butyrobetaine antiporter, periplasmatic | L-Carnitine [periplasm] + gamma-butyrobetaine [cytosol] <=> L-Carnitine [cytosol] + gamma-butyrobetaine [periplasm] | several | - | - | -
gamma-butyrobetaine diffusion extracellular to periplasm | gamma-butyrobetaine [extracellular space] <=> gamma-butyrobetaine [periplasm] | several | - | - | -
beta-glucuronidase reaction product export cerivastatin-M1, periplasmatic | cerivastatin-M1 [cytosol] => cerivastatin-M1 [periplasm] | several | - | - | -
cerivastatin-M1 diffusion extracellular to periplasm | cerivastatin-M1 [extracellular space] <=> cerivastatin-M1 [periplasm] | several | - | - | -
beta-glucuronidase reaction product export cerivastatin-M23, periplasmatic | cerivastatin-M23 [cytosol] => cerivastatin-M23 [periplasm] | several | - | - | -
cerivastatin-M23 diffusion extracellular to periplasm | cerivastatin-M23 [extracellular space] <=> cerivastatin-M23 [periplasm] | several | - | - | -
cytosine diffusion extracellular to periplasm | cytosine [extracellular space] <=> cytosine [periplasm] | several | - | - | -
cytosine transport in via proton symport, periplasmatic | cytosine [periplasm] + H+ [periplasm] => cytosine [cytosol] + H+ [cytosol] | several | - | - | -
crotonobetaine diffusion extracellular to periplasm | crotonobetaine [extracellular space] <=> crotonobetaine [periplasm] | several | - | - | -
Crotonobetaine transport, periplasmatic | crotonobetaine [cytosol] => crotonobetaine [periplasm] | several | - | - | -
Cu2+ diffusion extracellular to periplasm | Cu2+ [extracellular space] <=> Cu2+ [periplasm] | several | - | - | -
Copper transport via ABC system, periplasmatic | ATP [cytosol] + Cu2+ [periplasm] + H2O [cytosol] => ADP [cytosol] + Cu2+ [cytosol] + H+ [cytosol] + phosphate [cytosol] | several | - | - | -
Copper export via ATPase, periplasmatic | ATP [cytosol] + Cu2+ [cytosol] + H2O [cytosol] => ADP [cytosol] + Cu2+ [periplasm] + H+ [cytosol] + phosphate [cytosol] | several | - | - | -